A KEGG organism pathway
Organism: Clostridium sp. AWRP (Prokaryotes > Bacteria > Clostridia > Clostridium)
Derived from the reference map by orthology, which does not show that the pathway is active here.

Reaction sequence 1
1) Pyruvate => (S)-2-Acetolactate. (S)-2-Acetolactate + CO2 <=> 2 Pyruvate (R00226, EC 2.2.1.6). Catalysed by acetolactate synthase I/II/III large subunit: ilvB (DMR38_10440), ilvB (DMR38_12130), DMR38_19400; acetolactate synthase I/III small subunit: ilvN (DMR38_10445).
2) (S)-2-Acetolactate <=> 3-Hydroxy-3-methyl-2-oxobutanoic acid (R05071, EC 1.1.1.86). Catalysed by ketol-acid reductoisomerase: ilvC (DMR38_10425), ilvC (DMR38_10430).
3) 3-Hydroxy-3-methyl-2-oxobutanoic acid => (R)-2,3-Dihydroxy-3-methylbutanoate. (R)-2,3-Dihydroxy-3-methylbutanoate + NADP+ <=> 3-Hydroxy-3-methyl-2-oxobutanoic acid + NADPH + H+ (R04440, EC 1.1.1.86). Catalysed by ketol-acid reductoisomerase: ilvC.
- Alternative to steps 2-3: (S)-2-Acetolactate => (R)-2,3-Dihydroxy-3-methylbutanoate. (R)-2,3-Dihydroxy-3-methylbutanoate + NADP+ <=> (S)-2-Acetolactate + NADPH + H+ (R04439, EC 1.1.1.86). Catalysed by ketol-acid reductoisomerase: ilvC.
4) (R)-2,3-Dihydroxy-3-methylbutanoate => 3-Methyl-2-oxobutanoic acid. (R)-2,3-Dihydroxy-3-methylbutanoate <=> 3-Methyl-2-oxobutanoic acid + H2O (R04441, EC 4.2.1.9). Catalysed by dihydroxy-acid dehydratase: ilvD (DMR38_10435).
5) 3-Methyl-2-oxobutanoic acid <=> L-Valine. L-Valine + 2-Oxoglutarate <=> 3-Methyl-2-oxobutanoic acid + L-Glutamate (R01214, EC 2.6.1.42). Catalysed by branched-chain amino acid aminotransferase: DMR38_04130, DMR38_04410.
6) New starting compound: 2-Oxobutanoate => (S)-2-Aceto-2-hydroxybutanoate. Pyruvate + 2-Oxobutanoate <=> (S)-2-Aceto-2-hydroxybutanoate + CO2 (R08648, EC 2.2.1.6). Catalysed by acetolactate synthase I/II/III large subunit: ilvB, DMR38_19400; acetolactate synthase I/III small subunit: ilvN.
7) (S)-2-Aceto-2-hydroxybutanoate <=> (R)-3-Hydroxy-3-methyl-2-oxopentanoate (R05069, EC 1.1.1.86). Catalysed by ketol-acid reductoisomerase: ilvC.
8) (R)-3-Hydroxy-3-methyl-2-oxopentanoate => (R)-2,3-Dihydroxy-3-methylpentanoate. (R)-2,3-Dihydroxy-3-methylpentanoate + NADP+ <=> (R)-3-Hydroxy-3-methyl-2-oxopentanoate + NADPH + H+ (R05068, EC 1.1.1.86). Catalysed by ketol-acid reductoisomerase: ilvC.
9) (R)-2,3-Dihydroxy-3-methylpentanoate => (S)-3-Methyl-2-oxopentanoic acid. (R)-2,3-Dihydroxy-3-methylpentanoate <=> (S)-3-Methyl-2-oxopentanoic acid + H2O (R05070, EC 4.2.1.9). Catalysed by dihydroxy-acid dehydratase: ilvD.
10) (S)-3-Methyl-2-oxopentanoic acid <=> L-Isoleucine. L-Isoleucine + 2-Oxoglutarate <=> (S)-3-Methyl-2-oxopentanoic acid + L-Glutamate (R02199, EC 2.6.1.42). Catalysed by branched-chain amino acid aminotransferase: DMR38_04130, DMR38_04410.

Reaction sequence 2
1) L-Glutamate => N-Acetyl-L-glutamate. Acetyl-CoA + L-Glutamate <=> CoA + N-Acetyl-L-glutamate (R00259, EC 2.3.1.1). Catalysed by glutamate N-acetyltransferase / amino-acid N-acetyltransferase: argJ (DMR38_11070); N-acetylglutamate synthase: DMR38_15820.
2) N-Acetyl-L-glutamate => N-Acetyl-L-glutamate 5-phosphate. ATP + N-Acetyl-L-glutamate <=> ADP + N-Acetyl-L-glutamate 5-phosphate (R02649, EC 2.7.2.8). Catalysed by acetylglutamate kinase: argB (DMR38_11065).
3) N-Acetyl-L-glutamate 5-phosphate => N-Acetyl-L-glutamate 5-semialdehyde. N-Acetyl-L-glutamate 5-semialdehyde + Orthophosphate + NADP+ <=> N-Acetyl-L-glutamate 5-phosphate + NADPH + H+ (R03443, EC 1.2.1.38). Catalysed by N-acetyl-gamma-glutamyl-phosphate reductase: DMR38_11075.
4) N-Acetyl-L-glutamate 5-semialdehyde => N-Acetylornithine. N-Acetylornithine + 2-Oxoglutarate <=> N-Acetyl-L-glutamate 5-semialdehyde + L-Glutamate (R02283, EC 2.6.1.11). Catalysed by acetylornithine/N-succinyldiaminopimelate aminotransferase: DMR38_11060.
5) N-Acetylornithine => L-Ornithine. N-Acetylornithine + L-Glutamate <=> L-Ornithine + N-Acetyl-L-glutamate (R02282, EC 2.3.1.35). Catalysed by glutamate N-acetyltransferase / amino-acid N-acetyltransferase: argJ.

Reaction sequence 3
1) 3-Methyl-2-oxobutanoic acid + Acetyl-CoA => alpha-Isopropylmalate. alpha-Isopropylmalate + CoA <=> Acetyl-CoA + 3-Methyl-2-oxobutanoic acid + H2O (R01213, EC 2.3.3.13). Catalysed by 2-isopropylmalate synthase: DMR38_04255.
2) alpha-Isopropylmalate => (2R,3S)-3-Isopropylmalate. alpha-Isopropylmalate <=> 2-Isopropylmaleate + H2O (R03968, EC 4.2.1.33). Catalysed by 3-isopropylmalate/(R)-2-methylmalate dehydratase large subunit: leuC (DMR38_04260); 3-isopropylmalate/(R)-2-methylmalate dehydratase small subunit: leuD (DMR38_04265). Then: (2R,3S)-3-Isopropylmalate <=> 2-Isopropylmaleate + H2O (R04001, EC 4.2.1.33). Catalysed by 3-isopropylmalate/(R)-2-methylmalate dehydratase large subunit: leuC; 3-isopropylmalate/(R)-2-methylmalate dehydratase small subunit: leuD.
3) (2R,3S)-3-Isopropylmalate => 4-Methyl-2-oxopentanoate. (2R,3S)-3-Isopropylmalate + NAD+ <=> (2S)-2-Isopropyl-3-oxosuccinate + NADH + H+ (R04426, EC 1.1.1.85). Catalysed by 3-isopropylmalate dehydrogenase: leuB (DMR38_04270), leuB (DMR38_19695). Then: 4-Methyl-2-oxopentanoate + CO2 <=> (2S)-2-Isopropyl-3-oxosuccinate (R01652). Non-enzymatic.

Reaction sequence 4 (genes listed for only part of it)
1) Pyruvate + Thiamin diphosphate => 2-(alpha-Hydroxyethyl)thiamine diphosphate. Pyruvate + Thiamin diphosphate <=> 2-(alpha-Hydroxyethyl)thiamine diphosphate + CO2 (R00014, EC 2.2.1.6). Catalysed by acetolactate synthase I/II/III large subunit: ilvB, DMR38_19400; acetolactate synthase I/III small subunit: ilvN.
2) 2-(alpha-Hydroxyethyl)thiamine diphosphate + Enzyme N6-(lipoyl)lysine => [Dihydrolipoyllysine-residue acetyltransferase] S-acetyldihydrolipoyllysine + Thiamin diphosphate. Reaction R03270. No gene is listed for this step.
3) [Dihydrolipoyllysine-residue acetyltransferase] S-acetyldihydrolipoyllysine => Acetyl-CoA + Enzyme N6-(dihydrolipoyl)lysine. Reaction R02569. No gene is listed for this step.
- Alternative to steps 1-3: Pyruvate => Acetyl-CoA. Pyruvate + CoA + NAD+ <=> Acetyl-CoA + CO2 + NADH + H+ (R00209, EC 1.2.1.104). Catalysed by dihydrolipoyl dehydrogenase: lpdA (DMR38_18745). Alternatively: 2 Reduced ferredoxin + Acetyl-CoA + CO2 + 2 H+ <=> 2 Oxidized ferredoxin + Pyruvate + CoA (R01196, EC 1.2.7.1). Catalysed by pyruvate-ferredoxin/flavodoxin oxidoreductase: nifJ (DMR38_04395), nifJ (DMR38_14900). Alternatively: Pyruvate + CoA + Oxidized flavodoxin <=> Acetyl-CoA + CO2 + Reduced flavodoxin (R10866, EC 1.2.8.1). Catalysed by pyruvate-ferredoxin/flavodoxin oxidoreductase: nifJ.
4) Enzyme N6-(dihydrolipoyl)lysine => Enzyme N6-(lipoyl)lysine. Enzyme N6-(dihydrolipoyl)lysine + NAD+ <=> Enzyme N6-(lipoyl)lysine + NADH + H+ (R07618, EC 1.8.1.4). Catalysed by dihydrolipoyl dehydrogenase: lpdA.

Reaction sequence 5 (genes listed for only part of it)
1) Oxaloacetate + Acetyl-CoA => Citrate. Citrate + CoA <=> Acetyl-CoA + H2O + Oxaloacetate (R00351, EC 2.3.3.3). Catalysed by citrate (Re)-synthase: DMR38_03150.
2) Citrate => Isocitrate. Reaction R01325 then R01900 or R01324. No gene is listed for this step.
3) Isocitrate => 2-Oxoglutarate. Isocitrate + NAD+ <=> 2-Oxoglutarate + CO2 + NADH + H+ (R00709, EC 1.1.1.41). Catalysed by isocitrate dehydrogenase (NAD+): DMR38_03155.

Reaction sequence 6 (genes listed for only part of it)
1) Pyruvate => (R)-2-Methylmalate. Reaction R07399. No gene is listed for this step.
2) (R)-2-Methylmalate => 2-Methylmaleate. (R)-2-Methylmalate <=> 2-Methylmaleate + H2O (R03896, EC 4.2.1.35). Catalysed by 3-isopropylmalate/(R)-2-methylmalate dehydratase large subunit: leuC; 3-isopropylmalate/(R)-2-methylmalate dehydratase small subunit: leuD.
3) 2-Methylmaleate => D-erythro-3-Methylmalate. 2-Methylmaleate + H2O <=> D-erythro-3-Methylmalate (R03898, EC 4.2.1.35). Catalysed by 3-isopropylmalate/(R)-2-methylmalate dehydratase large subunit: leuC; 3-isopropylmalate/(R)-2-methylmalate dehydratase small subunit: leuD.
4) D-erythro-3-Methylmalate => 2-Oxobutanoate. 2-Oxobutanoate + CO2 + NADH + H+ <=> D-erythro-3-Methylmalate + NAD+ (R00994, EC 1.1.1.85). Catalysed by 3-isopropylmalate dehydrogenase: leuB.

Further reactions
- L-Aspartate => 4-Phospho-L-aspartate. ATP + L-Aspartate <=> ADP + 4-Phospho-L-aspartate (R00480, EC 2.7.2.4). Catalysed by aspartate kinase: DMR38_16460, DMR38_19125.
- 4-Phospho-L-aspartate => L-Aspartate 4-semialdehyde. L-Aspartate 4-semialdehyde + Orthophosphate + NADP+ <=> 4-Phospho-L-aspartate + NADPH + H+ (R02291, EC 1.2.1.11). Catalysed by aspartate-semialdehyde dehydrogenase: DMR38_17305.
- Links 2-Oxoglutarate + L-Phenylalanine and L-Glutamate + Phenylpyruvate. L-Phenylalanine + 2-Oxoglutarate <=> Phenylpyruvate + L-Glutamate (R00694, EC 2.6.1.1). Catalysed by aspartate aminotransferase: DMR38_06755, DMR38_10925; aspartate aminotransferase: DMR38_01955.
- Links 2-Oxoglutarate + L-Tyrosine and L-Glutamate + 3-(4-Hydroxyphenyl)pyruvate. L-Tyrosine + 2-Oxoglutarate <=> 3-(4-Hydroxyphenyl)pyruvate + L-Glutamate (R00734, EC 2.6.1.1). Catalysed by aspartate aminotransferase: DMR38_06755, DMR38_10925; aspartate aminotransferase: DMR38_01955.
- 2-Oxoglutarate => Succinyl-CoA. 2-Oxoglutarate + CoA + NAD+ <=> Succinyl-CoA + CO2 + NADH + H+ (R08549, EC 1.2.1.105). Catalysed by dihydrolipoyl dehydrogenase: lpdA.
- 2-Oxoadipate => Glutaryl-CoA. 2-Oxoadipate + CoA + NAD+ <=> Glutaryl-CoA + CO2 + NADH + H+ (R01933, EC 1.2.1.-). Catalysed by dihydrolipoyl dehydrogenase: lpdA.
- 2-Oxoadipate <=> L-2-Aminoadipate. L-2-Aminoadipate + 2-Oxoglutarate <=> 2-Oxoadipate + L-Glutamate (R01939, EC 2.6.1.39). Catalysed by 2-aminoadipate transaminase: DMR38_09985, DMR38_10920, DMR38_14935.
- (S)-2-Acetolactate => (R)-Acetoin. (S)-2-Acetolactate <=> (R)-Acetoin + CO2 (R02948, EC 4.1.1.5). Catalysed by acetolactate decarboxylase: budA (DMR38_03970).
- 3-Methyl-2-oxobutanoic acid => 2-Methylpropanoyl-CoA. 3-Methyl-2-oxobutanoic acid + CoA + NAD+ <=> 2-Methylpropanoyl-CoA + CO2 + NADH + H+ (R01210, EC 1.2.1.25). Catalysed by dihydrolipoyl dehydrogenase: lpdA.
- 2-Oxobutanoate <=> (S)-2-Aminobutanoate. (S)-2-Aminobutanoate + 2-Oxoglutarate <=> 2-Oxobutanoate + L-Glutamate (R10991, EC 2.6.1.42). Catalysed by branched-chain amino acid aminotransferase: DMR38_04130, DMR38_04410.
- (S)-3-Methyl-2-oxopentanoic acid => (S)-2-Methylbutanoyl-CoA. (S)-3-Methyl-2-oxopentanoic acid + CoA + NAD+ <=> (S)-2-Methylbutanoyl-CoA + CO2 + NADH + H+ (R03171, EC 1.2.1.25). Catalysed by dihydrolipoyl dehydrogenase: lpdA.
- Oxaloacetate <=> L-Aspartate. L-Aspartate + 2-Oxoglutarate <=> Oxaloacetate + L-Glutamate (R00355, EC 2.6.1.1). Catalysed by aspartate aminotransferase: DMR38_06755, DMR38_10925; aspartate aminotransferase: DMR38_01955.
- alpha-Isopropylmalate => (2R,3S)-3-Isopropylmalate. (2R,3S)-3-Isopropylmalate <=> alpha-Isopropylmalate (R10170, EC 4.2.1.33). Catalysed by 3-isopropylmalate/(R)-2-methylmalate dehydratase large subunit: leuC; 3-isopropylmalate/(R)-2-methylmalate dehydratase small subunit: leuD.
- (2R,3S)-3-Isopropylmalate => 4-Methyl-2-oxopentanoate. (2R,3S)-3-Isopropylmalate + NAD+ <=> 4-Methyl-2-oxopentanoate + CO2 + NADH + H+ (R10052, EC 1.1.1.85). Catalysed by 3-isopropylmalate dehydrogenase: leuB.
- 4-Methyl-2-oxopentanoate <=> L-Leucine. L-Leucine + 2-Oxoglutarate <=> 4-Methyl-2-oxopentanoate + L-Glutamate (R01090, EC 2.6.1.42). Catalysed by branched-chain amino acid aminotransferase: DMR38_04130, DMR38_04410.
- 4-Methyl-2-oxopentanoate => 3-Methylbutanoyl-CoA. 4-Methyl-2-oxopentanoate + CoA + NAD+ <=> 3-Methylbutanoyl-CoA + CO2 + NADH + H+ (R01651, EC 1.2.1.25). Catalysed by dihydrolipoyl dehydrogenase: lpdA.
- L-Alanine <=> Pyruvate. L-Alanine + Glyoxylate <=> Pyruvate + Glycine (R00369, EC 2.6.1.-). Catalysed by 2-aminoadipate transaminase: DMR38_09985, DMR38_10920, DMR38_14935.
- 2-(2'-Methylthio)ethylmalic acid <=> 3-(2'-Methylthio)ethylmalic acid (R08620, EC 4.2.1.170). Catalysed by 3-isopropylmalate/(R)-2-methylmalate dehydratase large subunit: leuC.
- Links 2-Oxo-5-methylthiopentanoic acid and Homomethionine. 2-Oxo-5-methylthiopentanoic acid + L-Amino acid <=> Homomethionine + 2-Oxo acid (R08622, EC 2.6.1.-). Catalysed by branched-chain amino acid aminotransferase: DMR38_04130, DMR38_04410.
- 2-(3'-Methylthio)propylmalic acid <=> 3-(3'-Methylthio)propylmalic acid (R08624, EC 4.2.1.170). Catalysed by 3-isopropylmalate/(R)-2-methylmalate dehydratase large subunit: leuC.
- Links 2-Oxo-6-methylthiohexanoic acid and Dihomomethionine. 2-Oxo-6-methylthiohexanoic acid + L-Amino acid <=> Dihomomethionine + 2-Oxo acid (R08626, EC 2.6.1.-). Catalysed by branched-chain amino acid aminotransferase: DMR38_04130, DMR38_04410.
- 2-(4'-Methylthio)butylmalic acid <=> 3-(4'-Methylthio)butylmalic acid (R08628, EC 4.2.1.170). Catalysed by 3-isopropylmalate/(R)-2-methylmalate dehydratase large subunit: leuC.
- 2-(5'-Methylthio)pentylmalic acid <=> 3-(5'-Methylthio)pentylmalic acid (R08634, EC 4.2.1.170). Catalysed by 3-isopropylmalate/(R)-2-methylmalate dehydratase large subunit: leuC.
- 2-(6'-Methylthio)hexylmalic acid <=> 3-(6'-Methylthio)hexylmalic acid (R08641, EC 4.2.1.170). Catalysed by 3-isopropylmalate/(R)-2-methylmalate dehydratase large subunit: leuC.
- 2-(7'-Methylthio)heptylmalic acid <=> 3-(7'-Methylthio)heptylmalic acid (R08645, EC 4.2.1.170). Catalysed by 3-isopropylmalate/(R)-2-methylmalate dehydratase large subunit: leuC.

The pathway described above: 2-Oxocarboxylic acid metabolism - Clostridium sp. AWRP
KEGG pathway clos01210
Class: Pathway map

2-Oxocarboxylic acids, also called 2-oxo acids and alpha-keto acids, are the most elementary set of metabolites that includes pyruvate (2-oxopropanoate), 2-oxobutanoate, oxaloacetate (2-oxosuccinate) and 2-oxoglutarate. This diagram illustrates the architecture of chain extension and modification reaction modules for 2-oxocarboxylic acids. The chain extension module RM001 is a tricarboxylic pathway where acetyl-CoA derived carbon is used to extend the chain length by one. The chain modification modules RM002 (including RM032) and RM033, together with a reductive amination step (RC00006 or RC00036), generate basic and branched-chain amino acids, respectively. The modification module RM030 is used in the biosynthesis of glucosinolates, a class of plant secondary metabolites, for conversion to oxime followed by addition of thio-glucose moiety. Furthermore, the chain extension from 2-oxoadipate to 2-oxosuberate is followed by coenzyme B biosynthesis in methonogenic archaea.

Modules complete in this genome
- Valine/isoleucine biosynthesis, pyruvate => valine / 2-oxobutanoate => isoleucine (M00019)
- Ornithine biosynthesis, glutamate => ornithine (M00028)
- Citrate cycle, first carbon oxidation, oxaloacetate => 2-oxoglutarate (M00010)
- Leucine biosynthesis, 2-oxoisovalerate => 2-oxoisocaproate (M00432)
- Pyruvate oxidation, pyruvate => acetyl-CoA (M00307)

Related pathways
- Citrate cycle (TCA cycle); Arginine biosynthesis; Alanine, aspartate and glutamate metabolism; Glycine, serine and threonine metabolism; Cysteine and methionine metabolism; Valine, leucine and isoleucine biosynthesis; Lysine biosynthesis; Lysine degradation; Pyruvate metabolism; Propanoate metabolism; Methane metabolism
